One subsystem of m2GEM (ssbio/Alveolar-Macrophage), a genome-scale metabolic model of Homo sapiens: 16 reactions and 49 genes.

- linoleate + O2 => 13(S)-HPODE in the cytosol. Linoleate:oxygen 13-oxidoreductase (EC 1.13.11.12, 1.13.11.33), encoded by ALOX15 or ALOX15B.
- 13(S)-HPODE + H+ + NADPH => 13(S)-HODE + H2O + NADP+ in the cytosol. MAR02441 (EC 1.11.1.9), encoded by GPX7 or PRDX6 or GPX8 or GPX4 or GPX2 or GPX3 or GPX5 or GPX1.
- H+ + linoleate + NADPH + O2 => 9(10)-EpOME + H2O + NADP+ in the cytosol. MAR02455 (EC 1.14.14.1), encoded by CYP3A43 or CYP2D6 or CYP3A5 or CYP2C18 or CYP2E1 or CYP2J2 or CYP19A1 or CYP1B1 or CYP2C9 or CYP2C8 or CYP1A1 or CYP1A2 or CYP4B1 or CYP2U1 or CYP3A4 or CYP3A7 or CYP2C19 or CYP2S1 or CYP4F11 or CYP4Z1 or CYP4F12 or CYP4X1 or CYP4F8 or CYP2B6 or CYP2F1 or CYP2A13 or CYP2A7 or CYP2A6.
- 9(10)-EpOME + H2O <=> 9,10-hydroxyoctadec-12(Z)-enoate in the cytosol. 9(10)-EpOME hydrolase (EC 3.3.2.9, 3.3.2.10), encoded by EPHX2 or EPHX1. PMID 10933884.
- 10-hydroxy-octadec-(12Z)-enoate-9-beta-D-glucuronide + H+ + UDP <=> 9,10-hydroxyoctadec-12(Z)-enoate + UDP-glucuronate in the cytosol. MAR02463 (EC 2.4.1.17), encoded by UGT2A3 or UGT2B28 or UGT3A1 or UGT2B4 or UGT1A6 or UGT2A1 or UGT2B15 or UGT1A1 or UGT1A10 or UGT1A10. PMID 10933884.
- 12,13-hydroxyoctadec-9(z)-enoate + UDP-glucuronate <=> 12-hydroxy-13-O-D-glucuronoside-octadec-(9Z)-enoate + H+ + UDP in the cytosol. MAR02467 (EC 2.4.1.17), encoded by UGT2A3 or UGT2B28 or UGT3A1 or UGT2B4 or UGT1A6 or UGT2A1 or UGT2B15 or UGT1A1 or UGT1A10 or UGT1A10. PMID 10933884.
- 12,13-hydroxyoctadec-9(z)-enoate + UDP-glucuronate <=> 12-O-D-glucuronoside-13-hydroxyoctadec-(9Z)-enoate + H+ + UDP in the cytosol. MAR02469 (EC 2.4.1.17), encoded by UGT2A3 or UGT2B28 or UGT3A1 or UGT2B4 or UGT1A6 or UGT2A1 or UGT2B15 or UGT1A1 or UGT1A10 or UGT1A10. PMID 10933884.
- H+ + linoleate + NADPH + O2 => 9(10)-EpOME + H2O + NADP+ in the endoplasmic reticulum. MAR02456 (EC 1.14.14.1), encoded by CYP3A43 or CYP2D6 or CYP3A5 or CYP2C18 or CYP2E1 or CYP2J2 or CYP19A1 or CYP1B1 or CYP2C9 or CYP2C8 or CYP1A1 or CYP1A2 or CYP4B1 or CYP2U1 or CYP3A4 or CYP3A7 or CYP2C19 or CYP2S1 or CYP4F11 or CYP4Z1 or CYP4F12 or CYP4X1 or CYP4F8 or CYP2B6 or CYP2F1 or CYP2A13 or CYP2A7 or CYP2A6.
- 9(10)-EpOME + H2O <=> 9,10-hydroxyoctadec-12(Z)-enoate in the endoplasmic reticulum. 9(10)-EpOME hydrolase (EC 3.3.2.9, 3.3.2.10), encoded by EPHX2 or EPHX1. PMID 10933884.
- 9,10-hydroxyoctadec-12(Z)-enoate + UDP-glucuronate => 10-hydroxy-octadec-(12Z)-enoate-9-beta-D-glucuronide + H+ + UDP in the endoplasmic reticulum. MAR02464 (EC 2.4.1.17), encoded by UGT2A3 or UGT2B28 or UGT3A1 or UGT2B4 or UGT1A6 or UGT2A1 or UGT2B15 or UGT1A1 or UGT1A10 or UGT1A10. PMID 10933884.
- H+ + linoleate + NADPH + O2 => 12(13)-EpOME + H2O + NADP+ in the cytosol. MAR02457 (EC 1.14.14.1), encoded by CYP3A43 or CYP2D6 or CYP3A5 or CYP2C18 or CYP2E1 or CYP2J2 or CYP19A1 or CYP1B1 or CYP2C9 or CYP2C8 or CYP1A1 or CYP1A2 or CYP4B1 or CYP2U1 or CYP3A4 or CYP3A7 or CYP2C19 or CYP2S1 or CYP4F11 or CYP4Z1 or CYP4F12 or CYP4X1 or CYP4F8 or CYP2B6 or CYP2F1 or CYP2A13 or CYP2A7 or CYP2A6.
- 12(13)-EpOME + H2O <=> 12,13-hydroxyoctadec-9(z)-enoate in the cytosol. MAR02465 (EC 3.3.2.9, 3.3.2.10), encoded by EPHX2 or EPHX1. PMID 10933884.
- H+ + linoleate + NADPH + O2 => 12(13)-EpOME + H2O + NADP+ in the endoplasmic reticulum. MAR02458 (EC 1.14.14.1), encoded by CYP3A43 or CYP2D6 or CYP3A5 or CYP2C18 or CYP2E1 or CYP2J2 or CYP19A1 or CYP1B1 or CYP2C9 or CYP2C8 or CYP1A1 or CYP1A2 or CYP4B1 or CYP2U1 or CYP3A4 or CYP3A7 or CYP2C19 or CYP2S1 or CYP4F11 or CYP4Z1 or CYP4F12 or CYP4X1 or CYP4F8 or CYP2B6 or CYP2F1 or CYP2A13 or CYP2A7 or CYP2A6.
- 12(13)-EpOME + H2O <=> 12,13-hydroxyoctadec-9(z)-enoate in the endoplasmic reticulum. MAR02466 (EC 3.3.2.9, 3.3.2.10), encoded by EPHX2 or EPHX1. PMID 10933884.
- 12,13-hydroxyoctadec-9(z)-enoate + UDP-glucuronate => 12-hydroxy-13-O-D-glucuronoside-octadec-(9Z)-enoate + H+ + UDP in the endoplasmic reticulum. MAR02468 (EC 2.4.1.17), encoded by UGT2A3 or UGT2B28 or UGT3A1 or UGT2B4 or UGT1A6 or UGT2A1 or UGT2B15 or UGT1A1 or UGT1A10 or UGT1A10. PMID 10933884.
- 12,13-hydroxyoctadec-9(z)-enoate + UDP-glucuronate => 12-O-D-glucuronoside-13-hydroxyoctadec-(9Z)-enoate + H+ + UDP in the endoplasmic reticulum. MAR02470 (EC 2.4.1.17), encoded by UGT2A3 or UGT2B28 or UGT3A1 or UGT2B4 or UGT1A6 or UGT2A1 or UGT2B15 or UGT1A1 or UGT1A10 or UGT1A10. PMID 10933884.

Subsystem: Linoleate metabolism